A KEGG organism pathway
Organism: Hydrogenophaga sp. RAC07 (Prokaryotes > Bacteria > Betaproteobacteria > Hydrogenophaga)
The steps and any description are KEGG's general ones. This genome's genes are matched to them by orthology.
Only part of this genome's gene assignments is listed here.

## Reaction sequence 1
1) Pimeloyl-[acyl-carrier protein] => 8-Amino-7-oxononanoate. Pimeloyl-[acyl-carrier protein] + L-Alanine <=> 8-Amino-7-oxononanoate + Acyl-carrier protein + CO2 (R10124, EC 2.3.1.47). Catalysed by 8-amino-7-oxononanoate synthase: BSY239_2011.
2) New starting compound: Pimeloyl-CoA => 8-Amino-7-oxononanoate. Pimeloyl-CoA + L-Alanine <=> 8-Amino-7-oxononanoate + CoA + CO2 (R03210, EC 2.3.1.47). Catalysed by 8-amino-7-oxononanoate synthase: BSY239_2011.
3) 8-Amino-7-oxononanoate => 7,8-Diaminononanoate. S-Adenosyl-L-methionine + 8-Amino-7-oxononanoate <=> S-Adenosyl-4-methylthio-2-oxobutanoate + 7,8-Diaminononanoate (R03231, EC 2.6.1.62). Catalysed by adenosylmethionine---8-amino-7-oxononanoate aminotransferase: bioA (BSY239_2013).
4) 7,8-Diaminononanoate => Dethiobiotin. ATP + 7,8-Diaminononanoate + CO2 <=> ADP + Orthophosphate + Dethiobiotin (R03182, EC 6.3.3.3). Catalysed by dethiobiotin synthetase: bioD (BSY239_2012).
5) Dethiobiotin => Biotin. Dethiobiotin + Sulfur donor + 2 S-Adenosyl-L-methionine + 2 e- + 2 H+ <=> Biotin + 2 L-Methionine + 2 5'-Deoxyadenosine (R01078, EC 2.8.1.6). Catalysed by biotin synthase: bioB (BSY239_2014), bioB (BSY239_2814).

## Reaction sequence 2 (genes listed for only part of it)
1) Malonyl-[acyl-carrier protein] => Malonyl-[acp] methyl ester. S-Adenosyl-L-methionine + Malonyl-[acyl-carrier protein] <=> S-Adenosyl-L-homocysteine + Malonyl-[acp] methyl ester (R09543, EC 2.1.1.197). Catalysed by malonyl-CoA O-methyltransferase: BSY239_475.
2) Malonyl-[acp] methyl ester => 3-Ketoglutaryl-[acp] methyl ester. Malonyl-[acp] methyl ester + Malonyl-[acyl-carrier protein] <=> 3-Ketoglutaryl-[acp] methyl ester + CO2 + Acyl-carrier protein (R10115, EC 2.3.1.179, 2.3.1.41). Catalysed by 3-oxoacyl-[acyl-carrier-protein] synthase I: BSY239_3779; 3-oxoacyl-[acyl-carrier-protein] synthase II: fabF (BSY239_2523), BSY239_3790.
3) 3-Ketoglutaryl-[acp] methyl ester => 3-Hydroxyglutaryl-[acp] methyl ester. 3-Ketoglutaryl-[acp] methyl ester + NADPH + H+ <=> 3-Hydroxyglutaryl-[acp] methyl ester + NADP+ (R10116, EC 1.1.1.100). Catalysed by 3-oxoacyl-[acyl-carrier protein] reductase: fabG (BSY239_1884), fabG (BSY239_2525), BSY239_2631, BSY239_2786, BSY239_3361, BSY239_3776, BSY239_546.
4) 3-Hydroxyglutaryl-[acp] methyl ester => Enoylglutaryl-[acp] methyl ester. 3-Hydroxyglutaryl-[acp] methyl ester <=> Enoylglutaryl-[acp] methyl ester + H2O (R10117, EC 4.2.1.59). Catalysed by 3-hydroxyacyl-[acyl-carrier-protein] dehydratase: fabZ (BSY239_1943), BSY239_3786.
5) Enoylglutaryl-[acp] methyl ester => Glutaryl-[acp] methyl ester. Enoylglutaryl-[acp] methyl ester + NADPH + H+ <=> Glutaryl-[acp] methyl ester + NADP+ (R10118, EC 1.3.1.10). Catalysed by enoyl-[acyl-carrier protein] reductase I: BSY239_1760.
6) Glutaryl-[acp] methyl ester => 3-Ketopimeloyl-[acp] methyl ester. Glutaryl-[acp] methyl ester + Malonyl-[acyl-carrier protein] <=> 3-Ketopimeloyl-[acp] methyl ester + CO2 + Acyl-carrier protein (R10119, EC 2.3.1.179, 2.3.1.41). Catalysed by 3-oxoacyl-[acyl-carrier-protein] synthase I: BSY239_3779; 3-oxoacyl-[acyl-carrier-protein] synthase II: fabF, BSY239_3790.
7) 3-Ketopimeloyl-[acp] methyl ester => 3-Hydroxypimeloyl-[acp] methyl ester. 3-Ketopimeloyl-[acp] methyl ester + NADPH + H+ <=> 3-Hydroxypimeloyl-[acp] methyl ester + NADP+ (R10120, EC 1.1.1.100). Catalysed by 3-oxoacyl-[acyl-carrier protein] reductase: fabG, BSY239_2631, BSY239_2786, BSY239_3361, BSY239_3776, BSY239_546.
8) 3-Hydroxypimeloyl-[acp] methyl ester => Enoylpimeloyl-[acp] methyl ester. 3-Hydroxypimeloyl-[acp] methyl ester <=> Enoylpimeloyl-[acp] methyl ester + H2O (R10121, EC 4.2.1.59). Catalysed by 3-hydroxyacyl-[acyl-carrier-protein] dehydratase: fabZ, BSY239_3786.
9) Enoylpimeloyl-[acp] methyl ester => Pimeloyl-[acyl-carrier protein] methyl ester. Enoylpimeloyl-[acp] methyl ester + NADPH + H+ <=> Pimeloyl-[acyl-carrier protein] methyl ester + NADP+ (R10122, EC 1.3.1.10). Catalysed by enoyl-[acyl-carrier protein] reductase I: BSY239_1760.
10) Pimeloyl-[acyl-carrier protein] methyl ester => Pimeloyl-[acyl-carrier protein]. Reaction R09725.

## Further reactions
* 8-Amino-7-(carboxyamino)nonanoate => Dethiobiotin. 8-Amino-7-(carboxyamino)nonanoate + ATP <=> Dethiobiotin + ADP + Orthophosphate (R12934, EC 6.3.3.3). Catalysed by dethiobiotin synthetase: bioD.
* Biotin => Biotinyl-5'-AMP. ATP + Biotin <=> Diphosphate + Biotinyl-5'-AMP (R01074, EC 6.3.4.15). Catalysed by BirA family transcriptional regulator, biotin operon repressor / biotin---[acetyl-CoA-carboxylase] ligase: BSY239_4169.
* Biotinyl-5'-AMP => Holo-[carboxylase]. Biotinyl-5'-AMP + Apo-[carboxylase] <=> AMP + Holo-[carboxylase] (R05145, EC 6.3.4.15). Catalysed by BirA family transcriptional regulator, biotin operon repressor / biotin---[acetyl-CoA-carboxylase] ligase: BSY239_4169.

This pathway is Biotin metabolism - Hydrogenophaga sp. RAC07.
KEGG pathway hyr00780
Class: Metabolism > Metabolism of cofactors and vitamins

Biotin (vitamin H or vitamin B7) is the essential cofactor of biotin-dependent carboxylases, such as pyruvate carboxylase and acetyl-CoA carboxylase. Mammals cannot synthesize biotin, while in bacteria, fungi, and plants it is synthesized from pimelate thioester through different pathways. In E. coli and many organisms, pimelate thioester is derived from malonyl-ACP. The pathway starts with the methylation to malonyl-ACP methyl ester, followed by the fatty acid chain elongation cycle to form pimeloyl-ACP methyl ester, which is then demethylated to form pimeloyl-ACP. Pimeloyl-ACP is converted to biotin through the final four steps in the biotin bicyclic ring assembly, which are conserved among biotin-producing organisms. In B. subtilis, biotin is derived from pimeloyl-ACP formed by oxidative cleavage of long-chain acyl-ACPs. Some bacteria synthesize biotin from pimeloyl-CoA derived from pimelate. Biotin is covalently attached to biotin-dependent carboxylase by biotin protein ligase, also known as holocarboxylase synthase in mammals, to form an active holocarboxylase. After degradation of the biotinylated carboxylase into biocytin, it is further degraded by biotinidase to release free biotin, which is recycled in holocarboxylase synthesis. Biotin is catabolized by beta-oxidation of the valeric acid side chain or oxidation of sulfur in the heterocyclic ring.

## Modules complete in this genome
* Biotin biosynthesis, pimeloyl-ACP/CoA => biotin (M00123)
